EMBL GEMs Rhodopseudomonas palustris HaA2: Lipopolysaccharide Biosynthesis / Recycling
Organism: Rhodopseudomonas palustris HaA2
35 reactions and 21 genes.
The model file names no subsystems; reactions are grouped by the subsystem or pathway that their identifiers have in BiGG, VMH, KEGG or MetaCyc, so a group may be only a fragment of its pathway.

reaction | equation | compartment | EC | gene rule | PMID
KDOPS: 3-deoxy -D-manno-octulosonic -acid 8-phosphate synthase | D-Arabinose 5-phosphate + H2O + Phosphoenolpyruvate → 3-Deoxy-D-manno-octulosonate 8-phosphate + Phosphate | cytosol | 2.5.1.55 | WP_011441671.1 | -
KDOPP: 3-deoxy-manno-octulosonate-8-phosphatase | H2O + 3-Deoxy-D-manno-octulosonate 8-phosphate → 3-Deoxy-D-manno-2-octulosonate + Phosphate | cytosol | 3.1.3.45 | - | -
KDOCT2: 3-deoxy-manno-octulosonate cytidylyltransferase | CTP + 3-Deoxy-D-manno-2-octulosonate → CMP-3-deoxy-D-manno-octulosonate + Diphosphate | cytosol | 2.7.7.38 | WP_041798121.1 | -
MOAT: 3-deoxy-D-manno-octulosonic acid transferase | CMP-3-deoxy-D-manno-octulosonate + 2,3,2'3'-Tetrakis(beta-hydroxymyristoyl)-D-glucosaminyl-1,6-beta-D-glucosamine 1,4'-bisphosphate → CMP + H+ + KDO-lipid IV(A) | cytosol | 2.4.99.12 | WP_011440751.1 | -
MOAT2: 3-deoxy-D-manno-octulosonic acid transferase | CMP-3-deoxy-D-manno-octulosonate + KDO-lipid IV(A) → CMP + H+ + KDO(2)-lipid IV(A) | cytosol | 2.4.99.13 | WP_011440751.1 | -
EDTXS1: Endotoxin Synthesis (lauroyl transferase) | Dodecanoyl-ACP (n-C12:0ACP) + KDO(2)-lipid IV(A) → Acyl carrier protein + KDO(2)-lipid IV(A) with laurate | cytosol | 2.3.1.241 | WP_011442238.1 | -
UAGAAT: UDP-N-acetylglucosamine acyltransferase | (R)-3-Hydroxytetradecanoyl-[acyl-carrier protein] + UDP-N-acetyl-D-glucosamine ⇌ Acyl carrier protein + UDP-3-O-(3-hydroxytetradecanoyl)-N-acetylglucosamine | cytosol | 2.3.1.129 | WP_011441704.1 or (WP_011441358.1 and WP_011441704.1) | -
UHGADA: UDP-3-O-acetylglucosamine deacetylase | H2O + UDP-3-O-(3-hydroxytetradecanoyl)-N-acetylglucosamine → Acetate + UDP-3-O-(3-hydroxytetradecanoyl)-D-glucosamine | cytosol | 3.5.1.108 | WP_011440901.1 | -
U23GAAT: UDP-3-O-(3-hydroxymyristoyl)glucosamine acyltransferase | (R)-3-Hydroxytetradecanoyl-[acyl-carrier protein] + UDP-3-O-(3-hydroxytetradecanoyl)-D-glucosamine → Acyl carrier protein + H+ + UDP-2,3-bis(3-hydroxytetradecanoyl)glucosamine | cytosol | 2.3.1.191 | WP_011441706.1 | -
LPADSS: Lipid A disaccaride synthase | 2,3-Bis(3-hydroxytetradecanoyl)-beta-D-glucosaminyl 1-phosphate + UDP-2,3-bis(3-hydroxytetradecanoyl)glucosamine → H+ + Lipid A Disaccharide + UDP | cytosol | 2.4.1.182 | WP_011441702.1 | -
TDSK: Tetraacyldisaccharide 4'kinase | ATP + Lipid A Disaccharide → ADP + H+ + 2,3,2'3'-Tetrakis(beta-hydroxymyristoyl)-D-glucosaminyl-1,6-beta-D-glucosamine 1,4'-bisphosphate | cytosol | 2.7.1.130 | WP_011440752.1 | -
USHD: UDP-sugar hydrolase | H2O + UDP-2,3-bis(3-hydroxytetradecanoyl)glucosamine → 2 H+ + 2,3-Bis(3-hydroxytetradecanoyl)-beta-D-glucosaminyl 1-phosphate + UMP | cytosol | 3.6.1.54 | WP_041798093.1 | -
EDTXS2: Endotoxin Synthesis (myristoyl transferase) | KDO(2)-lipid IV(A) with laurate + Myristoyl-ACP (n-C14:0ACP) → Acyl carrier protein + KDO(2)-lipid (A) | cytosol | 2.3.1.243 | - | -
HEPT1: Heptosyltransferase I (LPS core synthesis) | ADP-L-glycero-D-manno-heptose + KDO(2)-lipid (A) → ADP + H+ + Heptosyl-kdo2-lipidA | cytosol | 2.4 | WP_011440496.1 | -
HEPT2: Heptosyltransferase II (LPS core synthesis) | ADP-L-glycero-D-manno-heptose + Heptosyl-kdo2-lipidA → ADP + H+ + Heptosyl-heptosyl-kdo2-lipidA | cytosol | 2 | WP_011440499.1 | -
GLCTR4: Glucosyltransferase (LPS core synthesis) (glucosyl-(1->4Hep1)-heptosyl-(1->3)-heptosyl-(1->5)-kdo2-lipidA) | Heptosyl-heptosyl-kdo2-lipidA + UDPglucose → H+ + UDP + Glucosyl-heptosyl-heptosyl-kdo2-lipidA | cytosol | - | - | -
HEPT5: Heptosyltransferase (LPS core synthesis) (heptosyl-(1->3Hep2)-glucosyl-(1->4Hep1)-heptosyl-(1->3)-heptosyl-(1->5)-kdo2-lipidA) | ADP-L-glycero-D-manno-heptose + Glucosyl-heptosyl-heptosyl-kdo2-lipidA → ADP + H+ + Heptosyl-glucosyl-heptosyl-heptosyl-kdo2-lipidA | cytosol | - | - | -
GM1LIPAabcpp: Geobacter metallireucens modelified lipid A transport via ABC system (periplasm) | ATP [cytosol] + H2O [cytosol] + Heptosyl-glucosyl-heptosyl-heptosyl-kdo2-lipidA [cytosol] → ADP [cytosol] + H+ [cytosol] + Phosphate [cytosol] + Heptosyl-glucosyl-heptosyl-heptosyl-kdo2-lipidA [periplasm] | several | - | WP_011440494.1 | -
LA4NTGM1pp: 4-amino-4-deoxy-L-arabinotransferase (LPS lipid A modification, periplasmic face of membrane)) | Undecaprenyl phosphate-4-amino-4-deoxy-L-arabinose + Heptosyl-glucosyl-heptosyl-heptosyl-kdo2-lipidA → Undecaprenyl phosphate + 4-Amino-4-deoxy-L-arabinose modified core oligosaccharide lipid A (G. metallireducens, variant 1) | periplasm | - | WP_011441803.1 | -
GM1LIPAabctex: G. metallireducens core lipid A transport via ABC system (periplasm to extracellular) | ATP [cytosol] + H2O [cytosol] + 4-Amino-4-deoxy-L-arabinose modified core oligosaccharide lipid A (G. metallireducens, variant 1) [periplasm] → ADP [cytosol] + H+ [cytosol] + Phosphate [cytosol] + 4-Amino-4-deoxy-L-arabinose modified core oligosaccharide lipid A (G. metallireducens, variant 1) [extracellular space] | several | - | - | -
UDCPPtppi: Undecaprenyl phosphate transport (cytoplasm to periplasm) | Undecaprenyl phosphate [periplasm] → Undecaprenyl phosphate [cytosol] | several | - | - | -
OGLT: Galactosyltransferase LPS O antigen biosynthesis | Undecaprenyl phosphate + UDPgalactose → UMP + Undecaprenyl-diphosphate-galactose | cytosol | - | - | -
ORLT: Rhamnosyl transferase LPS O antigen biosynthesis | DTDP-L-rhamnose + Undecaprenyl-diphosphate-galactose → DTDP + H+ + Undecaprenyl-diphosphate-galactose-rhamnose | cytosol | - | - | -
OMLT: Mannosyl transferase LPS O antigen biosynthesis | GDP-D-mannose + Undecaprenyl-diphosphate-galactose-rhamnose → GDP + H+ + Undecaprenyl-diphosphate-galactose-rhamnose-mannose | cytosol | - | - | -
OALT: Abequosyl transferase LPS O antigen biosynthesis | Undecaprenyl-diphosphate-galactose-rhamnose-mannose + CDP-abequose → CDP + H+ + Undecaprenyl diphosphate galactose-rhamnose-mannose-abequose | cytosol | - | - | -
LIPAabcpp: Lipid A transport via ABC system (periplasm) | ATP [cytosol] + H2O [cytosol] + KDO(2)-lipid (A) [cytosol] → ADP [cytosol] + H+ [cytosol] + Phosphate [cytosol] + KDO(2)-lipid (A) [periplasm] | several | - | WP_011440494.1 or WP_011443275.1 | -
LIPAtex: Lipid A transport via vector (periplasm to extracellular) | KDO(2)-lipid (A) [periplasm] → KDO(2)-lipid (A) [extracellular space] | several | - | - | -
S7PI: Sedoheptulose 7-phosphate isomerase | Sedoheptulose 7-phosphate → D-Glycero-D-manno-heptose 7-phosphate | cytosol | 5.3.1.28 | WP_011440498.1 | -
GMHEPK: D-glycero-D-manno-heptose 7-phosphate kinase | ATP + D-Glycero-D-manno-heptose 7-phosphate → ADP + D-Glycero-D-manno-heptose 1,7-bisphosphate + H+ | cytosol | - | WP_011440501.1 | -
GMHEPPA: D-glycero-D-manno-heptose 1,7-bisphosphate phosphatase | D-Glycero-D-manno-heptose 1,7-bisphosphate + H2O → D-Glycero-D-manno-heptose 1-phosphate + Phosphate | cytosol | - | WP_011440497.1 | -
GMHEPAT: D-glycero-D-manno-hepose 1-phosphate adenyltransferase | ATP + D-Glycero-D-manno-heptose 1-phosphate + H+ → ADP-D-glycero-D-manno-heptose + Diphosphate | cytosol | 2.7.7.70 | WP_011440501.1 | -
AGMHE: ADP-D-glycero-D-manno-heptose epimerase | ADP-D-glycero-D-manno-heptose → ADP-L-glycero-D-manno-heptose | cytosol | 5.1.3.20 | WP_011440500.1 | -
UDPGDC: UDP-glucuronate C-4'' decarboxylase | NAD+ + UDP-D-glucuronate → CO2 + NADH + UDP-4-keto-pyranose | cytosol | 1.1.1.305 | - | -
UDPKAAT: UDP-4''-ketopentose:UDP-4-amino-4-deoxy-L-arabinose aminotransferase | L-Glutamate + UDP-4-keto-pyranose ⇌ 2-Oxoglutarate + Uridine 5''-diphospho-{beta}-4-deoxy-4-amino-L-arabinose | cytosol | 2.6.1.87 | WP_041798187.1 | -
ULA4Ntppi: Transport (cytoplasm to periplasm) | Undecaprenyl phosphate-4-amino-4-deoxy-L-arabinose [cytosol] → Undecaprenyl phosphate-4-amino-4-deoxy-L-arabinose [periplasm] | several | - | - | -

Genes: WP_011440500.1, WP_011442238.1, WP_011440494.1, WP_011440501.1, WP_011440497.1, WP_011440496.1, WP_011440499.1, WP_041798121.1, WP_011441671.1, WP_011441803.1, WP_011443275.1, WP_011441702.1, WP_011440751.1, WP_011440498.1, WP_011440752.1, WP_011441706.1, WP_011441704.1, WP_011441358.1, WP_041798187.1, WP_011440901.1, WP_041798093.1